Draft network from reut: Cyanoamino acid metabolism
Organism: Ralstonia pseudosolanacearum GMI1000
5 reactions and 7 genes.

- 2 H2O + gagcya + H+ → Ammonium + glu in the cytosol. nitrilase (EC 3.5.5.1), encoded by RSc2658.
- cyaala + glu → H2O + ggbcya in the cytosol. gammaglutamyltranspeptidase (EC 2.3.2.2), encoded by (RSc2501) or (no_ortholog) or (RSc2921) or (no_ortholog).
- glu + H+ + cyaala → CO2 + ggbap + H2O in the cytosol. gammaglutamyltranspeptidase (EC 2.3.2.2), encoded by (RSc2501) or (no_ortholog) or (RSc2921) or (no_ortholog).
- aamppn + 2 H2O + H+ → ala + Ammonium in the cytosol. nitrilase (EC 3.5.5.1), encoded by RSc2658.
- h2 + 2 cn + hcyst → Thiocyanate + hcys + aagcya + H+ in the cytosol. acyl dehydratase (EC 4.2.1.-), encoded by (RSc2042) or (no_ortholog) or (RSc2043) or (no_ortholog) or (no_ortholog) or (RSc2872) or (no_ortholog).

Genes: RSc2501, no_ortholog, RSc2921, RSc2658, RSc2042, RSc2043, RSc2872